Purine and Pyrimidine Biosynthesis in an organism or community that the file does not name
Subsystem of iHsaEC21_CLEAN_with_HMPV_VBOF (MSBIDynamics/HMPV-Host-VBOF), a genome-scale metabolic model of an organism or community that the file does not name. It holds 15 reactions and 14 genes.
The model file names no subsystems; reactions are grouped by the subsystem or pathway that their identifiers have in BiGG, VMH, KEGG or MetaCyc, so a group may be only a fragment of its pathway.

reaction | equation | compartment | EC | gene rule | PMID
phosphoribosylaminoimidazolecarboxamide formyltransferase | 10-Formyltetrahydrofolate + 5-Amino-1-(5-Phospho-D-ribosyl)imidazole-4-carboxamide ⇌ 5-Formamido-1-(5-phospho-D-ribosyl)imidazole-4-carboxamide + 5,6,7,8-Tetrahydrofolate | CCO-CYTOSOL | 2.1.2.3 | ATIC | -
IMP cyclohydrolase | H2O + IMP ⇌ 5-Formamido-1-(5-phospho-D-ribosyl)imidazole-4-carboxamide | CCO-CYTOSOL | 2.1.2.3, 3.5.4.10 | ATIC | -
phosphoribosylglycinamide formyltransferase | 10-Formyltetrahydrofolate + N1-(5-phospho-beta-D-ribosyl)glycinamide ⇌ H+ + 5,6,7,8-Tetrahydrofolate + N2-formyl-N1-(5-phospho-beta-D-ribosyl)glycinamide | CCO-CYTOSOL | 2.1.2.2 | GART or GART | -
phosphoribosylformylglycinamidine synthase | ATP + N2-formyl-N1-(5-phospho-beta-D-ribosyl)glycinamide + L-glutamine + H2O → ADP + 2-(Formamido)-N1-(5-phospho-D-ribosyl)acetamidine + H+ + Phosphate + glutamate | CCO-CYTOSOL | 6.3.5.3 | PFAS | -
glutamine phosphoribosyldiphosphate amidotransferase | 5-Phospho-beta-D-ribosylamine + Diphosphate + glutamate → 5-Phospho-alpha-D-ribose 1-diphosphate + L-glutamine + H2O | CCO-CYTOSOL | 2.4.2.14 | PPAT | -
CTP synthase (glutamine) | L-glutamine + H2O + ATP + UTP → 2 H+ + ADP + Phosphate + CTP + glutamate | CCO-CYTOSOL | 6.3.4.2 | CTPS2 or CTPS2 | -
GMP synthase | L-glutamine + H2O + Xanthosine 5'-phosphate + ATP → 2 H+ + glutamate + GMP + Diphosphate + AMP | CCO-CYTOSOL | 6.3.5.2 | GMPS | -
GMP reductase | NADPH + GMP + 2 H+ → IMP + Ammonium + Nicotinamide adenine dinucleotide phosphate | CCO-CYTOSOL | 1.7.1.7 | GMPR2 or GMPR2 or GMPR2 or GMPR | -
adenylosuccinate synthase | L-Aspartate + IMP + GTP → 2 H+ + N6-(1,2-Dicarboxyethyl)-AMP + Phosphate + GDP | CCO-CYTOSOL | 6.3.4.4 | ADSSL1 or ADSS or ADSSL1 | -
IMP dehydrogenase | H2O + IMP + Nicotinamide adenine dinucleotide → Xanthosine 5'-phosphate + Nicotinamide adenine dinucleotide - reduced + H+ | CCO-CYTOSOL | 1.1.1.205 | IMPDH2 or IMPDH1 or IMPDH1 | -
orotate phosphoribosyltransferase | Orotidine 5'-phosphate + Diphosphate ⇌ Orotate + 5-Phospho-alpha-D-ribose 1-diphosphate | CCO-CYTOSOL | 2.4.2.10 | UMPS | -
phosphoribosylaminoimidazole synthase | 2-(Formamido)-N1-(5-phospho-D-ribosyl)acetamidine + ATP → ADP + 5-amino-1-(5-phospho-D-ribosyl)imidazole + 2 H+ + Phosphate | CCO-CYTOSOL | 6.3.3.1 | GART or GART | -
dihydroorotase | H2O + (S)-Dihydroorotate ⇌ H+ + N-Carbamoyl-L-aspartate | CCO-CYTOSOL | 3.5.2.3 | CAD | -
orotidine-5'-phosphate decarboxylase | Orotidine 5'-phosphate + H+ → UMP + CO2 | CCO-CYTOSOL | 4.1.1.23 | UMPS | -
phosphoribosylglycinamide synthase | glycine + 5-Phospho-beta-D-ribosylamine + ATP ⇌ N1-(5-phospho-beta-D-ribosyl)glycinamide + H+ + ADP + Phosphate | CCO-CYTOSOL | 6.3.4.13 | GART or GART | -